bg11-EX_photon_e:706.676-1_a_sunrise_30Context_Model (extrevaro/e-merlin): Peptidoglycan biosynthesis
Organism: an organism or community that the file does not name
3 reactions and 4 genes.
The model file names no subsystems; reactions are grouped by the subsystem or pathway that their identifiers have in BiGG, VMH, KEGG or MetaCyc, so a group may be only a fragment of its pathway.

1. UDP-N-acetylmuramoyl-L-alanyl-D-glutamyl-L-lysyl-D-alanyl-D-alanine synthetase (gamma-glutamate) (UGLDDS2_1)
   ATP C10H12N5O13P3 + D-Alanyl-D-alanine + Reduced ferredoxin + UDP-N-acetylmuramoyl-L-alanyl-gamma-D-glutamyl-L-lysine → ADP C10H12N5O10P2 + Phosphate + Oxidized ferredoxin + UDP-N-acetylmuramoyl-L-alanyl-gamma-D-glutamyl-L-lysyl-D-alanyl-D-alanine  (cytosol)
   Genes: SGL_RS10140

2. Peptidoglycan subunit synthesis Synechocystis sp. PCC6803 (PPTGS_Syn)
   Undecaprenyl-diphospho-N-acetylmuramoyl-(N-acetylglucosamine)-L-ala-D-glu-meso-2,6-diaminopimeloyl-D-ala-D-ala → H+ + Peptidoglycan subunit of Synechocystis sp. PCC8603 + Undecaprenyl diphosphate  (cytosol)
   Genes: SGL_RS04790 or SGL_RS05320

3. Flypase (PPTGF_Syn)
   Peptidoglycan subunit of Synechocystis sp. PCC8603 [cytosol] → Peptidoglycan subunit of Synechocystis sp. PCC8603 [periplasm]
   Genes: SGL_RS14090